A KEGG organism pathway
Organism: Geobacter sp. SVR (Prokaryotes > Bacteria > Thermodesulfobacteriota > Geobacter)
Derived from the reference map by orthology, which does not show that the pathway is active here.

Interactions and regulation (reference wiring, genes placed by orthology):
- Key: -> activation, -| inhibition, => induced expression, =| repressed expression, --- binding, -+- dissociation, ..> indirect effect, -/- lost interaction, ... state change.
- beta-Lactam antibiotics -| mrcA; mrdA; ftsI; the complex of acrB group (acrB, GSVR_08620 [acrB], GSVR_12070 [acrB], GSVR_33850 [acrB]) + acrA/GSVR_03610 [acrA]/GSVR_08610 [acrA] + GSVR_08600 [tolC] group (GSVR_08600 [tolC], GSVR_17170 [tolC], GSVR_25820 [tolC], GSVR_39010 [tolC], GSVR_03370 [oprM], GSVR_08350 [oprM], GSVR_12060 [oprM], GSVR_24820 [oprM])

Genes:
- GSVR_03610: MexH family multidrug efflux RND transporter periplasmic adaptor subunit [K03585]
- acrA (GSVR_08370): (GenBank) MexX family efflux pump subunit [K03585]
- GSVR_08610: RND transporter [K03585]
- GSVR_12080: hemolysin
- GSVR_03620: acriflavine resistance protein
- acrB (GSVR_08360): (GenBank) multidrug efflux RND transporter permease subunit [K18138]
- GSVR_08620: multidrug transporter AcrB [K18138]
- GSVR_12070: multidrug efflux RND transporter permease subunit [K18138]
- GSVR_33850: multidrug efflux RND transporter permease subunit [K18138]
- GSVR_03370: RND transporter [K18139]
- GSVR_08350: adeC/adeK/oprM family multidrug efflux complex outer membrane factor [K18139]
- GSVR_12060: RND transporter [K18139]
- GSVR_24820: outer membrane efflux protein [K18139]
- GSVR_08600: RND transporter [K12340]
- GSVR_17170: protein CyaE [K12340]
- GSVR_25820: RND transporter [K12340]
- GSVR_39010: RND transporter [K12340]
- mrcA (GSVR_06950): (GenBank) penicillin-binding protein 1A [K05366; EC 2.4.99.28, 3.4.16.4]
- mrdA (GSVR_27900): (GenBank) penicillin-binding protein 2 [K05515; EC 3.4.16.4]
- ftsI (GSVR_05970): (GenBank) penicillin-binding protein [K03587; EC 3.4.16.4]

This pathway is beta-Lactam resistance - Geobacter sp. SVR.
KEGG pathway gev01501
Class: Human Diseases > Drug resistance: antimicrobial
